One subsystem of P2_A4 (Mvgnu/glyclact), a genome-scale metabolic model of an organism or community that the file does not name: 16 reactions and 20 genes.
The model file names no subsystems; reactions are grouped by the subsystem or pathway that their identifiers have in BiGG, VMH, KEGG or MetaCyc, so a group may be only a fragment of its pathway.

1. 4-hydroxy-L-threonine aldolase
   4-Hydroxy-L-threonine <=> Glycolaldehyde + Glycine  (cytosol)
   Genes: OOCKOHEF_01366

2. Glycine hydroxymethyltransferase, reversible, EC 2.1.2.1
   L-Serine + 5,6,7,8-Tetrahydrofolate <=> Glycine + H2O + 5,10-Methylenetetrahydrofolate  (cytosol)
   Genes: OOCKOHEF_03503

3. Glycine C-acetyltransferase, EC 2.3.1.29, 2.3.1.37
   Acetyl-CoA + Glycine <=> L-2-Amino-3-oxobutanoate + CoA  (cytosol)
   Genes: OOCKOHEF_03178

4. (S)-alpha-hydroxyglutarate dehydrogenase, EC 1.1.1.272, 1.1.1.399
   (S)-2-Hydroxyglutarate + NAD+ <=> 2-Oxoglutarate + H+ + NADH  (cytosol)
   Genes: OOCKOHEF_01028

5. D-serine dehydrogenase
   NADP+ + D-Serine <=> 2-Aminomalonate semialdehyde + H+ + NADPH  (cytosol)
   Genes: OOCKOHEF_01883

6. L-serine dehydrogenase, EC 1.1.1.276
   NADP+ + L-Serine <=> 2-Aminomalonate semialdehyde + H+ + NADPH  (cytosol)
   Genes: OOCKOHEF_01851 or OOCKOHEF_01883 or OOCKOHEF_03135

7. Glycerate kinase, EC 2.7.1.165, 2.7.1.31
   ATP + (R)-Glycerate => D-Glycerate 2-phosphate + ADP + H+  (cytosol)
   Genes: OOCKOHEF_00788

8. Phosphoglycerate dehydrogenase, EC 1.1.1.95
   3-Phospho-D-glycerate + NAD+ => 3-Phosphohydroxypyruvate + H+ + NADH  (cytosol)
   Genes: OOCKOHEF_01028

9. Phosphoserine transaminase, EC 2.6.1.52
   3-Phosphohydroxypyruvate + L-Glutamate => 2-Oxoglutarate + O-Phospho-L-serine  (cytosol)
   Genes: OOCKOHEF_01400

10. Phosphoserine phosphatase (L-serine), EC 3.1.3.3
   H2O + O-Phospho-L-serine => Phosphate + L-Serine  (cytosol)
   Genes: OOCKOHEF_02423 or OOCKOHEF_03310

11. L-serine deaminase, EC 4.3.1.15, 4.3.1.17, 4.3.1.19
   L-Serine => Ammonium + Pyruvate  (cytosol)
   Genes: OOCKOHEF_00140 or OOCKOHEF_00791 or OOCKOHEF_01123 or (OOCKOHEF_00140 and OOCKOHEF_01123)

12. Phospho-L-serine phosphatase (periplasmic), EC 3.1.3.3
   H2O + O-Phospho-L-serine => Phosphate + L-Serine  (periplasm)
   Genes: OOCKOHEF_02725 or OOCKOHEF_03644

13. Sarcosine oxidase, EC 1.5.3.1
   H2O + O2 + Sarcosine => Formaldehyde + Glycine + Hydrogen peroxide  (cytosol)
   Genes: OOCKOHEF_01519

14. D-serine deaminase, EC 4.3.1.18
   D-Serine => Ammonium + Pyruvate  (cytosol)
   Genes: OOCKOHEF_03097

15. S-2-hydroxyglutarate oxidase
   (S)-2-Hydroxyglutarate + O2 => 2-Oxoglutarate + Hydrogen peroxide  (cytosol)

16. L-threonine dehydrogenase, EC 1.1.1.103
   NAD+ + L-Threonine => L-2-Amino-3-oxobutanoate + H+ + NADH  (cytosol)
   Genes: OOCKOHEF_03179 or OOCKOHEF_03789

Subsystem: Glycine and Serine Metabolism